Model Exported from COBRA Toolbox (ashi198/GSMM_internship): Alanine, aspartate and glutamate metabolism
Organism: an organism or community that the file does not name
28 reactions and 34 genes.
The model file names no subsystems; reactions are grouped by the subsystem or pathway that their identifiers have in BiGG, VMH, KEGG or MetaCyc, so a group may be only a fragment of its pathway.

reaction | equation | compartment | EC | gene rule | PMID
R00269: 2-oxoglutaramate amidohydrolase | H2O + 2-Oxoglutaramate <-> Ammonia + 2-Oxoglutarate | unknownCompartment1 | - | COBRAProtein447 | -
R00114: L-glutamate:NADP+ oxidoreductase (transaminating) | NADP+ + 2 L-Glutamate <-> NADPH + 2-Oxoglutarate + L-Glutamine + H+ | unknownCompartment1 | - | COBRAProtein107 or COBRAProtein124 or COBRAProtein125 or COBRAProtein127 | -
R00243: L-glutamate:NAD+ oxidoreductase (deaminating) | H2O + NAD+ + L-Glutamate <-> NADH + Ammonia + 2-Oxoglutarate + H+ | unknownCompartment1 | - | COBRAProtein894 | -
R00248: L-glutamate:NADP+ oxidoreductase (deaminating) | H2O + NADP+ + L-Glutamate <-> NADPH + Ammonia + 2-Oxoglutarate + H+ | unknownCompartment1 | - | COBRAProtein107 or COBRAProtein124 or COBRAProtein125 or COBRAProtein127 | -
R00258: L-Alanine:2-oxoglutarate aminotransferase | 2-Oxoglutarate + L-Alanine <-> Pyruvate + L-Glutamate | unknownCompartment1 | - | COBRAProtein263 | -
R00369: L-Alanine:glyoxylate aminotransferase | L-Alanine + Glyoxylate <-> Pyruvate + Glycine | unknownCompartment1 | - | COBRAProtein282 | -
R00396: L-alanine:NAD+ oxidoreductase (deaminating) | H2O + NAD+ + L-Alanine <-> NADH + Ammonia + Pyruvate + H+ | unknownCompartment1 | - | COBRAProtein122 | -
R10178: 4-aminobutanoate:pyruvate aminotransferase | Pyruvate + 4-Aminobutanoate <-> L-Alanine + Succinate semialdehyde | unknownCompartment1 | - | COBRAProtein275 or COBRAProtein277 or COBRAProtein278 | -
R00397: L-aspartate 4-carboxy-lyase (L-alanine-forming) | L-Aspartate <-> CO2 + L-Alanine | unknownCompartment1 | - | COBRAProtein269 | -
R00713: succinate-semialdehyde:NAD+ oxidoreductase | H2O + NAD+ + Succinate semialdehyde <-> NADH + Succinate + H+ | unknownCompartment1 | - | COBRAProtein85 or COBRAProtein87 or COBRAProtein89 | -
R00714: succinate-semialdehyde:NADP+ oxidoreductase | H2O + NADP+ + Succinate semialdehyde <-> NADPH + Succinate + H+ | unknownCompartment1 | - | COBRAProtein85 or COBRAProtein87 or COBRAProtein89 | -
R01648: 4-aminobutanoate:2-oxoglutarate aminotransferase | 2-Oxoglutarate + 4-Aminobutanoate <-> L-Glutamate + Succinate semialdehyde | unknownCompartment1 | - | COBRAProtein275 or COBRAProtein276 or COBRAProtein278 | -
R00253: L-Glutamate:ammonia ligase (ADP-forming) | ATP + Ammonia + L-Glutamate <-> ADP + Orthophosphate + L-Glutamine | unknownCompartment1 | - | COBRAProtein620 | -
R00256: L-glutamine amidohydrolase | H2O + L-Glutamine <-> Ammonia + L-Glutamate | unknownCompartment1 | - | COBRAProtein410 or COBRAProtein627 or COBRAProtein642 | -
R00261: L-glutamate 1-carboxy-lyase (4-aminobutanoate-forming) | L-Glutamate <-> CO2 + 4-Aminobutanoate | unknownCompartment1 | - | COBRAProtein276 | -
R00355: L-Aspartate:2-oxoglutarate aminotransferase | 2-Oxoglutarate + L-Aspartate <-> L-Glutamate + Oxaloacetate | unknownCompartment1 | - | COBRAProtein263 or COBRAProtein272 or COBRAProtein273 | -
R00578: L-aspartate:L-glutamine amido-ligase (AMP-forming) | H2O + ATP + L-Aspartate + L-Glutamine <-> Diphosphate + AMP + L-Glutamate + L-Asparagine | unknownCompartment1 | - | COBRAProtein641 | -
R00707: (S)-1-pyrroline-5-carboxylate:NAD+ oxidoreductase | 2 H2O + NAD+ + (S)-1-Pyrroline-5-carboxylate <-> NADH + L-Glutamate + H+ | unknownCompartment1 | - | COBRAProtein88 or COBRAProtein93 | -
R00708: (S)-1-pyrroline-5-carboxylate:NADP+ oxidoreductase | 2 H2O + NADP+ + (S)-1-Pyrroline-5-carboxylate <-> NADPH + L-Glutamate + H+ | unknownCompartment1 | - | COBRAProtein88 or COBRAProtein93 | -
R00768: L-glutamine:D-fructose-6-phosphate isomerase (deaminating); | L-Glutamine + D-Fructose 6-phosphate <-> L-Glutamate + D-Glucosamine 6-phosphate | unknownCompartment1 | - | COBRAProtein243 | -
R00485: L-asparagine amidohydrolase | H2O + L-Asparagine <-> Ammonia + L-Aspartate | unknownCompartment1 | - | COBRAProtein409 or COBRAProtein875 | -
R00357: L-Aspartic acid:oxygen oxidoreductase (deaminating) | H2O + Oxygen + L-Aspartate <-> Ammonia + Hydrogen peroxide + Oxaloacetate | unknownCompartment1 | - | COBRAProtein114 | -
R00348: 2-oxosuccinamate amidohydrolase | H2O + 2-Oxosuccinamate <-> Ammonia + Oxaloacetate | unknownCompartment1 | - | COBRAProtein447 | -
R00490: L-aspartate ammonia-lyase (fumarate-forming) | L-Aspartate <-> Ammonia + Fumarate | unknownCompartment1 | - | COBRAProtein510 | -
R01086: 2-(Nomega-L-arginino)succinate arginine-lyase (fumarate-forming) | N-(L-Arginino)succinate <-> L-Arginine + Fumarate | unknownCompartment1 | - | COBRAProtein193 | -
R00491: aspartate racemase | L-Aspartate <-> D-Aspartate | unknownCompartment1 | - | COBRAProtein556 | -
R01954: L-Citrulline:L-aspartate ligase (AMP-forming) | ATP + L-Aspartate + L-Citrulline <-> Diphosphate + AMP + N-(L-Arginino)succinate | unknownCompartment1 | - | COBRAProtein635 | -
R01346: L-asparagine:2-oxo-acid aminotransferase | L-Asparagine + 2-Oxo acid <-> L-Amino acid + 2-Oxosuccinamate | unknownCompartment1 | - | COBRAProtein263 | -